One subsystem of Mada85 (Talon-Jost/SynCom), a genome-scale metabolic model of an organism or community that the file does not name: 8 reactions and 6 genes.

1. sucrose glucohydrolase, EC 3.2.1.20
   H2O + Sucrose -> D-Glucose + D-Fructose  (cytosol)
   Genes: gnl_DSMZ_unitig_0_quiver_consensus_1556973_1558484 or gnl_DSMZ_unitig_0_quiver_consensus_2179670_2181211
   KEGG R00801, R06087; MetaNetX MNXR104638

2. ATP:D-glucose 6-phosphotransferase, EC 2.7.1.1, 2.7.1.2
   D-Glucose + ATP -> H+ + ADP + D-glucose-6-phosphate  (cytosol)
   Genes: gnl_DSMZ_unitig_0_quiver_consensus_1389024_1389956 or gnl_DSMZ_unitig_0_quiver_consensus_1389965_1390927 or gnl_DSMZ_unitig_0_quiver_consensus_1551657_1550896 or gnl_DSMZ_unitig_0_quiver_consensus_1924343_1925011
   KEGG R00299; MetaNetX MNXR100612

3. D-glucose-6-phosphate aldose-ketose-isomerase, EC 5.3.1.9
   D-glucose-6-phosphate <-> D-fructose-6-phosphate  (cytosol)
   KEGG R00771; MetaNetX MNXR106678

4. beta-D-Glucose 6-phosphate ketol-isomerase, EC 5.3.1.9
   beta-D-Glucose 6-phosphate <-> D-fructose-6-phosphate  (cytosol)

5. alpha-D-Glucose 6-phosphate ketol-isomerase, EC 5.3.1.9
   D-glucose-6-phosphate <-> beta-D-Glucose 6-phosphate  (cytosol)

6. ATP:beta-D-glucose 6-phosphotransferase, EC 2.7.1.1, 2.7.1.2
   beta-D-Glucose + ATP -> H+ + ADP + beta-D-Glucose 6-phosphate  (cytosol)
   Genes: gnl_DSMZ_unitig_0_quiver_consensus_1389024_1389956 or gnl_DSMZ_unitig_0_quiver_consensus_1389965_1390927 or gnl_DSMZ_unitig_0_quiver_consensus_1551657_1550896 or gnl_DSMZ_unitig_0_quiver_consensus_1924343_1925011
   KEGG R01600; MetaNetX MNXR107081

7. ATP:alpha-D-glucose 6-phosphotransferase, EC 2.7.1.1, 2.7.1.2
   ATP + ALPHA-D-GLUCOSE -> H+ + ADP + 6-O-phosphonato-alpha-D-glucopyranose  (cytosol)
   Genes: gnl_DSMZ_unitig_0_quiver_consensus_1389024_1389956 or gnl_DSMZ_unitig_0_quiver_consensus_1389965_1390927 or gnl_DSMZ_unitig_0_quiver_consensus_1551657_1550896 or gnl_DSMZ_unitig_0_quiver_consensus_1924343_1925011

8. alpha-D-Glucose 6-phosphate ketol-isomerase, EC 5.3.1.9
   6-O-phosphonato-alpha-D-glucopyranose <-> 6-O-phosphonato-beta-D-fructofuranose  (cytosol)

Subsystem: sucrose degradation III (sucrose invertase)